Valine, leucine and isoleucine degradation in Anaerofustis stercorihominis DSM 17244
Subsystem of EMBL GEMs Anaerofustis stercorihominis DSM 17244, a genome-scale metabolic model of Anaerofustis stercorihominis DSM 17244. It holds 4 reactions and 1 gene.
The model file names no subsystems; reactions are grouped by the subsystem or pathway that their identifiers have in BiGG, VMH, KEGG or MetaCyc, so a group may be only a fragment of its pathway.

1. 2 Methylprop 2 enoyl CoA  2 Methylbut 2 enoyl CoA (ECOAH9ir), EC 4.2.1.17
   H2O + Trans-2-Methylbut-2-enoyl-CoA ⇌ (S)-3-Hydroxy-2-methylbutyryl-CoA  (cytosol)

2. 3 hydroxyacyl CoA dehydrogenase  2 Methylacetoacetyl CoA (HACD9), EC 1.1.1.35
   Nicotinamide adenine dinucleotide + (S)-3-Hydroxy-2-methylbutyryl-CoA ⇌ H+ + Nicotinamide adenine dinucleotide - reduced + 2-Methyl-3-acetoacetyl-CoA  (cytosol)

3. 2-Methylacetyl-CoA thiolase (MACCOAT), EC 2.3.1.9
   Coenzyme A + 2-Methyl-3-acetoacetyl-CoA → Acetyl-CoA + Propanoyl-CoA  (cytosol)
   Genes: ANASTE_RS05540 [WP_007049992_1]

4. 2-oxoisovalerate dehydrogenase (acylating; 3-methyl-2-oxopentanoate) (OIVD3), EC 1.2.1.25
   (S)-3-Methyl-2-oxopentanoate + Coenzyme A + Nicotinamide adenine dinucleotide → CO2 + Nicotinamide adenine dinucleotide - reduced + 2-Methylbutanoyl-CoA  (cytosol)